38347.3 (emmamglass/PATHGENN): Drug metabolism - cytochrome P450
Organism: Leptospira interrogans serovar Hardjo-prajitno
8 reactions and 17 genes.
The model file names no subsystems; reactions are grouped by the subsystem or pathway that their identifiers have in BiGG, VMH, KEGG or MetaCyc, so a group may be only a fragment of its pathway.
Gene identifiers with a prefix, such as lil:LA_2361, appear to be sequence matches in KEGG and can belong to other species.

1. 2-phenyl-1,3-propanediol monocarbamate:NAD+ oxidoreductase (rxn11834_c), EC 1.1.1.1
   2-Phenyl-1,3-propanediol monocarbamate + NAD <=> 3-Carbamoyl-2-phenylpropionaldehyde + NADH + H+  (cytosol)
   Genes: lil:LA_2361 or bxe:Bxe_C1266 or lil:LA_3354 or lic:LIC_11357 or tpe:Tpen_1516 or lil:LA_0325 or lic:LIC_11586

2. 4-hydroxy-5-phenyltetrahydro-1,3-oxazin-2-one:NAD+ oxidoreductase (rxn11838_c), EC 1.1.1.1
   4-Hydroxy-5-phenyltetrahydro-1,3-oxazin-2-one + NAD => 5-Phenyl-1,3-oxazinane-2,4-dione + NADH + H+  (cytosol)
   Genes: lil:LA_2361 or bxe:Bxe_C1266 or lil:LA_3354 or lic:LIC_11357 or tpe:Tpen_1516 or lil:LA_0325 or lic:LIC_11586

3. alcophosphamide:NAD+ oxidoreductase (rxn11809_c), EC 1.1.1.1
   Aldophosphamide + NADH + H+ <=> Alcophosphamide + NAD  (cytosol)
   Genes: lil:LA_2361 or bxe:Bxe_C1266 or lil:LA_3354 or lic:LIC_11357 or tpe:Tpen_1516 or lil:LA_0325 or lic:LIC_11586

4. 4-Glutathionyl Cyclophosphamide Hydrolase (rxn11808_c), EC 2.5.1.18
   GSH + Aldophosphamide <=> 4-Glutathionyl cyclophosphamide + H2O  (cytosol)
   Genes: lil:LA_2623 or rsm:CMR15_20106 or rso:RSc0992 or lil:LA_0595 or pmt:PMT_1961 or sjp:SJA_C1-19860

5. Demethylcitalopram:Oxygen Oxidoreductase(Deaminating)(Flavin-Containing) (rxn12039_c), EC 1.4.3.4
   Demethylcitalopram + H2O + O2 => Methanamine + Citalopram aldehyde + H2O2  (cytosol)
   Genes: grs:C7S20_17155 or cthe:Chro_2389

6. Citalopram:oxygen oxidoreductase(deaminating)(flavin-containing) (rxn12038_c), EC 1.4.3.4
   Citalopram + H2O + O2 <=> (CH3)2NH + H2O2 + Citalopram aldehyde  (cytosol)
   Genes: grs:C7S20_17155 or cthe:Chro_2389

7. Didemethylcitalopram:Oxygen Oxidoreductase(Deaminating)(Flavin-Containing) (rxn11875_c), EC 1.4.3.4
   Didemethylcitalopram + H2O + O2 => NH3 + H2O2 + Citalopram aldehyde  (cytosol)
   Genes: grs:C7S20_17155 or cthe:Chro_2389

8. tamoxifen,NADPH:oxygen oxidoreductase (N-oxide-forming) (rxn11794_c), EC 1.14.13.8
   Tamoxifen + NADPH + O2 <=> Tamoxifen N-oxide + H2O + NADP  (cytosol)
   Genes: toq:HCG51_04390 or laj:A0128_18850

Genes: lil:LA_2361, bxe:Bxe_C1266, lil:LA_3354, lic:LIC_11357, tpe:Tpen_1516, lil:LA_0325, lic:LIC_11586, lil:LA_2623, rsm:CMR15_20106, rso:RSc0992, lil:LA_0595, pmt:PMT_1961, sjp:SJA_C1-19860, grs:C7S20_17155, cthe:Chro_2389, toq:HCG51_04390, laj:A0128_18850